Tyrosine metabolism in Thermomicrobium roseum (strain ATCC 27502 / DSM 5159 / P-2)
Subsystem of Path2Models BMID000000140558, a genome-scale metabolic model of Thermomicrobium roseum (strain ATCC 27502 / DSM 5159 / P-2). It holds 18 reactions and 25 genes.
The model assigns no subsystems; reactions are grouped by the KEGG pathway of their KEGG reaction, so a group may be only a fragment of its pathway. Arrows are two-way because the pipeline did not curate directions.

reaction | equation | compartment | EC | gene rule | PMID
L-tyrosine:2-oxoglutarate aminotransferase | 2-oxoglutarate + L-tyrosine zwitterion <=> 3-(4-hydroxyphenyl)pyruvate + L-glutamate | intracellular | 2.6.1.1, 2.6.1.5, 2.6.1.57, 2.6.1.9 | trd_1303 or trd_A0812 or trd_0435 | -
L-Tyrosine:oxygen oxidoreductase (deaminating) | H(+) + H2O + dioxygen + L-tyrosine zwitterion <=> H(+) + NH4(+) + 3-(4-hydroxyphenyl)pyruvate + hydrogen peroxide | intracellular | 1.4.3.2 | trd_0435 or trd_1303 or trd_A0812 | -
L-tyrosine:pyruvate aminotransferase | pyruvate + L-tyrosine zwitterion <=> 3-(4-hydroxyphenyl)pyruvate + L-alanine zwitterion | intracellular | 2.6.1.58 | trd_0435 or trd_1303 or trd_A0812 | -
L-Normetanephrine:oxygen oxidoreductase (deaminating) (copper-containing) | H2O + dioxygen + L-Normetanephrine <=> NH4(+) + 3-methoxy-4-hydroxyphenylglycolaldehyde + hydrogen peroxide | intracellular | 1.4.3.4 | MetaCyc_GI0S_643_MONOMER | -
L-Metanephrine:oxygen oxidoreductase (deaminating) (flavin-containing) | H(+) + H2O + dioxygen + Metanephrine <=> H(+) + 3-methoxy-4-hydroxyphenylglycolaldehyde + hydrogen peroxide + methylammonium | intracellular | 1.4.3.4 | MetaCyc_GI0S_643_MONOMER | -
4-[(1R)-1-Hydroxy-2-(methylamino)ethyl]-1,2-benzenediol:oxygen oxidoreductase(deaminating)(flavin-containing) | H2O + R-adrenaline + dioxygen <=> 3,4-dihydroxymandelaldehyde + hydrogen peroxide + methylammonium | intracellular | 1.4.3.4 | MetaCyc_GI0S_643_MONOMER | -
3,4-dihydroxyphenylethyleneglycol:NAD+ oxidoreductase | 3,4-dihydroxyphenylethyleneglycol + NAD(+) <=> H(+) + NADH(2-) + 3,4-dihydroxymandelaldehyde | intracellular | 1.1.1.1 | trd_0582 or trd_0767 or trd_A0539 or trd_A0754 or trd_A0843 or MetaCyc_GI0S_579_MONOMER or MetaCyc_GI0S_1929_MONOMER or MetaCyc_GI0S_2354_MONOMER or MetaCyc_GI0S_2507_MONOMER or MetaCyc_GI0S_2722_MONOMER | -
4-[(1R)-2-Amino-1-hydroxyethyl]-1,2-benzenediol:oxygen oxidoreductase(deaminating)(flavin-containing) | H(+) + H2O + dioxygen + noradrenaline <=> H(+) + NH4(+) + 3,4-dihydroxymandelaldehyde + hydrogen peroxide | intracellular | 1.4.3.4 | MetaCyc_GI0S_643_MONOMER | -
4-(2-Aminoethyl)-1,2-benzenediol:oxygen oxidoreductase(deaminating)(flavin-containing) | H2O + dopamine + dioxygen <=> 3,4-dihydroxyphenylacetaldehyde + NH4(+) + hydrogen peroxide | intracellular | 1.4.3.21, 1.4.3.4, 1.4.3.6, 1.4.9.2 | MetaCyc_GI0S_643_MONOMER | -
4-hydroxyphenylacetate,NADH:oxygen oxidoreductase (3-hydroxylating) | H2O + (3,4-dihydroxyphenyl)acetate + NAD(+) <=> H(+) + NADH(2-) + dioxygen + 4-hydroxyphenylacetate | intracellular | 1.14.14.9 | trd_1395 or trd_A0929 or trd_A0931 | -
3-Hydroxyphenylacetate,NADH:oxygen oxidoreductase (3-hydroxylating) | H2O + (3,4-dihydroxyphenyl)acetate + NAD(+) <=> H(+) + NADH(2-) + 3-hydroxyphenylacetate + dioxygen | intracellular | 1.14.14.9 | trd_1395 or trd_A0929 or trd_A0931 | -
Succinate-semialdehyde:NAD+ oxidoreductase | 2 H(+) + NADH(2-) + succinate(2-) <=> 4-oxobutanoate + H2O + NAD(+) | intracellular | 1.2.1.16, 1.2.1.24 | MetaCyc_GI0S_1812_MONOMER | -
4-Hydroxyphenylethanol:NAD+ oxidoreductase | H(+) + NADH(2-) + (4-hydroxyphenyl)acetaldehyde <=> 2-(4-hydroxyphenyl)ethanol + NAD(+) | intracellular | 1.1.1.1, 1.1.1.90 | MetaCyc_GI0S_579_MONOMER or MetaCyc_GI0S_1929_MONOMER or MetaCyc_GI0S_2354_MONOMER or MetaCyc_GI0S_2507_MONOMER or MetaCyc_GI0S_2722_MONOMER | -
4-hydroxy-2-oxo-heptandioate succinate semialdehyde-lyase (pyruvate-forming) | 4-oxobutanoate + pyruvate <=> 4-hydroxy-2-ketopimelate | intracellular | 4.1.2.-, 4.1.2.n4 | trd_1129 or trd_1626 or MetaCyc_GI0S_1117_MONOMER | -
R04895 | 2-oxohept-3-enedioate + H2O <=> 4-hydroxy-2-ketopimelate | intracellular | 4.2.1.- | MetaCyc_GI0S_1375_MONOMER | -
Succinate-semialdehyde:NADP+ oxidoreductase | 2 H(+) + succinate(2-) + NADPH <=> 4-oxobutanoate + H2O + NADP(+) | intracellular | 1.2.1.16, 1.2.1.79 | MetaCyc_GI0S_1812_MONOMER | -
3,4-Dihydroxyphenylacetate:oxygen 2,3-oxidoreductase (decyclizing) | H(+) + 5-Carboxymethyl-2-hydroxymuconic semialdehyde <=> dioxygen + (3,4-dihydroxyphenyl)acetate | intracellular | 1.13.11.15 | MetaCyc_GI0S_2903_MONOMER | -
4-fumarylacetoacetate fumarylhydrolase | H2O + 4-fumarylacetoacetate(2-) <=> H(+) + acetoacetate + fumarate(2-) | intracellular | 3.7.1.2 | MetaCyc_GI0S_2316_MONOMER or MetaCyc_GI0S_1905_MONOMER | -